One subsystem of L_lactis_310 (DriesClose/Validation-PaRMMoSaHN), a genome-scale metabolic model of an organism or community that the file does not name: 8 reactions and 21 genes.

reaction | equation | compartment | EC | gene rule | PMID
ATP phosphohydrolase (protein-secreting) | H2O + ATP → Phosphate + H+ + ADP | cytosol | 7.1.2.2, 3.6.3.14 | (MAHDIM_10025 and MAHDIM_10035) or MAHDIM_01640 or MAHDIM_01930 or MAHDIM_01935 or MAHDIM_02195 or MAHDIM_02200 or MAHDIM_04320 or MAHDIM_05785 or MAHDIM_05940 or MAHDIM_07255 or MAHDIM_07260 or MAHDIM_09680 or MAHDIM_09685 or MAHDIM_10005 or MAHDIM_10190 | -
ATP phosphohydrolase (disaccharide-importing) | H2O [cytosol] + ATP [cytosol] + Amylotriose [extracellular space] → Phosphate [cytosol] + H+ [cytosol] + ADP [cytosol] + Amylotriose [cytosol] | several | 3.6.3.18, 7.5.2.2 | MAHDIM_02740 | -
alpha-amylase | Starch ⇌ Dextrin | cytosol | 3.2.1.1 | MAHDIM_07145 or MAHDIM_08105 or MAHDIM_09455 or MAHDIM_09465 | -
alpha or beta glcosidase (acting on maltotridecaose) | 6 H2O + Maltotridecaose-e0 → D-Glucose + 6 Maltose | extracellular space | 3.2.1.1 | MAHDIM_07145 or MAHDIM_08105 or MAHDIM_09455 or MAHDIM_09465 | -
Maltose-ABC transport | H2O [cytosol] + ATP [cytosol] + Maltose [extracellular space] → Phosphate [cytosol] + H+ [cytosol] + Maltose [cytosol] + ADP [cytosol] | several | 3.6.3.18, 3.6.3.19, 3.A.1.1.- | MAHDIM_02740 | -
alpha or beta glcosidase (acting on maltooctaose) | 3 H2O + Maltooctaose-e0 → 4 Maltose | extracellular space | 3.2.1.1 | MAHDIM_07145 or MAHDIM_08105 or MAHDIM_09455 or MAHDIM_09465 | -
alpha or beta glcosidase (acting on maltohexose) | 2 H2O + Maltohexaose-e0 → 3 Maltose | extracellular space | 3.2.1.1 | MAHDIM_07145 or MAHDIM_08105 or MAHDIM_09455 or MAHDIM_09465 | -
alpha or beta glcosidase (acting on maltoundecaose) | 5 H2O + Maltoundecaose-e0 → D-Glucose + 5 Maltose | extracellular space | 3.2.1.1 | MAHDIM_07145 or MAHDIM_08105 or MAHDIM_09455 or MAHDIM_09465 | -

Genes: MAHDIM_10025, MAHDIM_10035, MAHDIM_01640, MAHDIM_01930, MAHDIM_01935, MAHDIM_02195, MAHDIM_02200, MAHDIM_04320, MAHDIM_05785, MAHDIM_05940, MAHDIM_07255, MAHDIM_07260, MAHDIM_09680, MAHDIM_09685, MAHDIM_10005, MAHDIM_10190, MAHDIM_02740, MAHDIM_07145, MAHDIM_08105, MAHDIM_09455, MAHDIM_09465

Subsystem: EXC-STARCH-N27